Oleic Acid Oxidation (SMP0460803)

Organism: Escherichia coli (strain MS 21-1)
Category: Metabolite Pathway / Metabolic
Propagated by homology from SMP0002039

Description
The process of oleic acid B-oxidation starts with a 2-trans,5-cis-tetradecadienoyl-CoA that can be either be processed by an enoyl-CoA hydratase by interacting with a water molecules resulting in a 3-hydroxy-5-cis-tetradecenoyl-CoA, which can be oxidized in the fatty acid beta-oxidation. On the other hand 2-trans,5-cis-tetradecadienoyl-CoA can become a 3-trans,5-cis-tetradecadienoyl-CoA through a isomerase. This results interact with a water molecule through a acyl-CoA thioesterase resulting in a hydrogen ion, a coenzyme A and a 3,5-tetradecadienoate